One subsystem of 173675.0 (lanl/friendlyNets), a genome-scale metabolic model of Sphingopyxis witflariensis: 4 reactions and 7 genes.
The model file names no subsystems; reactions are grouped by the subsystem or pathway that their identifiers have in BiGG, VMH, KEGG or MetaCyc, so a group may be only a fragment of its pathway.

- 3-Oxopropanoate + NAD + CoA ⇌ NADH + CO2 + Acetyl-CoA in the cytosol. 3-Oxopropanoate:NAD+ oxidoreductase (decarboxylating, CoA-acetylating) (EC 1.2.1.18, 1.2.1.27), encoded by WP_088471774.1.
- L-Alanine + 3-Oxopropanoate ⇌ beta-Alanine + Pyruvate in the cytosol. L-Alanine:3-oxopropanoate aminotransferase (EC 2.6.1.18), encoded by WP_272897602.1 or WP_088471341.1.
- NADH + 2 H+ + beta-Alanine ⇌ 3-Aminopropanal + H2O + NAD in the cytosol. 3-aminopropanal:NAD+ oxidoreductase (EC 1.2.1.-, 1.2.1.19, 1.2.1.3), encoded by WP_088473900.1 or WP_088473336.1 or WP_237245772.1.
- Pantoate + ATP + beta-Alanine → PPi + AMP + 2 H+ + PAN in the cytosol. (R)-Pantoate:beta-alanine ligase (AMP-forming) (EC 6.3.2.1), encoded by WP_088473730.1.

Genes: WP_088471774.1, WP_272897602.1, WP_088471341.1, WP_088473900.1, WP_088473336.1, WP_237245772.1, WP_088473730.1

Subsystem: beta-Alanine metabolism